# Cardiolipin Biosynthesis CL(16:0/14:0/22:5(4Z,7Z,10Z,13Z,16Z)/18:1(9Z)) (SMP0280176)

Organism: Mus musculus
Category: Metabolite Pathway / Metabolic

## Description
Cardiolipin (CL) is an important component of the inner mitochondrial membrane where it constitutes about 20% of the total lipid composition. It is essential for the optimal function of numerous enzymes that are involved in mitochondrial energy metabolism (Wikipedia). Cardiolipin biosynthesis occurs mainly in the mitochondria, but there also exists an alternative synthesis route for CDP-diacylglycerol that takes place in the endoplasmic reticulum. This second route may supplement this pathway. All membrane-localized enzymes are coloured dark green in the image. First, dihydroxyacetone phosphate (or glycerone phosphate) from glycolysis is used by the cytosolic enzyme glycerol-3-phosphate dehydrogenase [NAD(+)] to synthesize sn-glycerol 3-phosphate. Second, the mitochondrial outer membrane enzyme glycerol-3-phosphate acyltransferase esterifies an acyl-group to the sn-1 position of sn-glycerol 3-phosphate to form 1-acyl-sn-glycerol 3-phosphate (lysophosphatidic acid or LPA). Third, the enzyme 1-acyl-sn-glycerol-3-phosphate acyltransferase converts LPA into phosphatidic acid (PA or 1,2-diacyl-sn-glycerol 3-phosphate) by esterifying an acyl-group to the sn-2 position of the glycerol backbone. PA is then transferred to the inner mitochondrial membrane to continue cardiolipin synthesis. Fourth, magnesium-dependent phosphatidate cytidylyltransferase catalyzes the conversion of PA into CDP-diacylglycerol. Fifth, CDP-diacylglycerol--glycerol-3-phosphate 3-phosphatidyltransferase synthesizes phosphatidylglycerophosphate (PGP). Sixth, phosphatidylglycerophosphatase and protein-tyrosine phosphatase dephosphorylates PGP to form phosphatidylglycerol (PG). Last, cardiolipin synthase catalyzes the synthesis of cardiolipin by transferring a phosphatidyl group from a second CDP-diacylglycerol to PG. It requires a divalent metal cation cofactor.

## Reactions among these elements
1. Dihydroxyacetone phosphate + NADH => Glycerol 3-phosphate + NAD; catalyst: Glycerol-3-phosphate dehydrogenase [NAD(+)], cytoplasmic (Gpd1)

## Proteins
Glycerol-3-phosphate dehydrogenase [NAD(+)], cytoplasmic (Gpd1, P13707); Glycerol-3-phosphate dehydrogenase [NAD(+)], cytoplasmic (Gpd1, Q5DTS5); 1-Acyl-sn-glycerol-3-phosphate acyltransferase epsilon (Agpat5, Q9D1E8); 1-acyl-sn-glycerol-3-phosphate acyltransferase epsilon (Agpat5, Q8CGN6); Phosphatidate cytidylyltransferase 2 (Cds2, Q99L43); Phosphatidate cytidylyltransferase 2 (Cds2, Q6NSU1); CDP-diacylglycerol--glycerol-3-phosphate 3-phosphatidyltransferase, mitochondrial (Pgs1, Q8BHF7); CDP-diacylglycerol--glycerol-3-phosphate 3-phosphatidyltransferase, mitochondrial (Pgs1, Q8R4R7); Phosphatidylglycerophosphatase and protein-tyrosine phosphatase 1 (Ptpmt1, Q66GT5); Phosphatidylglycerophosphatase and protein-tyrosine phosphatase 1 (Ptpmt1, Q9D622); Glycerol-3-phosphate acyltransferase; Cardiolipin synthase

## Genes in the diagram
Gpam, Crls1

## Metabolites
CDP-DG(16:0/14:0); CDP-DG(22:5(4Z,7Z,10Z,13Z,16Z)/18:1(9Z)); Coenzyme A; Cytidine monophosphate; Cytidine triphosphate; Dihydroxyacetone phosphate; Glycerol 3-phosphate; Hydrogen Ion; LysoPA(16:0/0:0); NAD; NADH; PA(16:0/14:0); PG(16:0/16:0); PGP(16:0/14:0); Phosphate; Pyrophosphate; Tetradecanoyl-CoA ; Water

## References
PMID 3027100, PMID 3755721, PMID 3015943, PMID 1721057, PMID 16682971, PMID 16141072